One subsystem of AGORA2 Helicobacter pylori GAM254Ai, a genome-scale metabolic model of Helicobacter pylori GAM254Ai, version 2.01: 13 reactions and 7 genes.
Reactions are grouped by the subsystem they have in other AGORA2 strains.

reaction | equation | compartment | EC | gene rule | PMID
(S)-2-Aceto-2-hydroxybutanoate isomerase | (S)-2-Aceto-2-hydroxybutanoate ⇌ (R)-3-Hydroxy-3-methyl-2-oxopentanoate | cytoplasm | 1.1.1.86, 5.4.99.3 | WP_025453645.1 or HMPREF1415_RS05610 or HMPREF1415_RS05610 or WP_025453645.1 | -
(R)-2,3-Dihydroxy-3-methylpentanoate:NADP+ oxidoreductase | (R)-2,3-Dihydroxy-3-methylpentanoate + NADP+ ⇌ (R)-3-Hydroxy-3-methyl-2-oxopentanoate + H+ + NADPH | cytoplasm | 1.1.1.86 | HMPREF1415_RS05610 or WP_025453645.1 or HMPREF1415_RS05610 or WP_025453645.1 | -
Isoleucine Transaminase | 2-Oxoglutarate + L-isoleucine ⇌ 3-methyl-2-oxopentanoate + L-glutamate | cytoplasm | 2.6.1.42 | 1159043.3.65_18.peg | -
2-oxoisovalerate dehydrogenase (acylating; 3-methyl-2-oxopentanoate) | 3-methyl-2-oxopentanoate + CoA + NAD+ → 2-methylbutanoyl-CoA(4-) + CO2 + NADH | cytoplasm | 1.2.1.25 | - | -
Leucine Transaminase | 2-Oxoglutarate + L-leucine ⇌ 4-methyl-2-oxopentanoate + L-glutamate | cytoplasm | 2.6.1.42, 2.6.1.6, 2.6.1.67 | 1159043.3.65_18.peg | -
2-oxoisovalerate dehydrogenase (acylating; 4-methyl-2-oxopentaoate) | 4-methyl-2-oxopentanoate + CoA + NAD+ ⇌ CO2 + Isovaleryl-CoA + NADH | cytoplasm | 1.2.1.25 | - | -
Valine Transaminase | 2-Oxoglutarate + L-valine ⇌ 3-methyl-2-oxobutanoate + L-glutamate | cytoplasm | 2.6.1.42, 2.6.1.6 | 1159043.3.65_18.peg | -
ketol-acid reductoisomerase (2,3-dihydroxy-3-methylbutanoate) | (R)-2,3-Dihydroxy-3-methylbutanoate + NADP+ ⇌ (S)-2-Acetolactate + H+ + NADPH | cytoplasm | 1.1.1.86 | 1159043.3.324.peg | -
(S)-2-Acetolactate isomerase | (S)-2-Acetolactate ⇌ 2-Oxo-3-hydroxyisovalerate | cytoplasm | 5.4.99.3, 1.1.1.86 | 1159043.3.324.peg | -
ketol-acid reductoisomerase (2,3-dihydroxy-3-methylbutanoate) | (R)-2,3-Dihydroxy-3-methylbutanoate + NADP+ ⇌ 2-Oxo-3-hydroxyisovalerate + H+ + NADPH | cytoplasm | 1.1.1.86 | 1159043.3.324.peg | -
ketol-acid reductoisomerase (2-Acetolactate) | (S)-2-Aceto-2-hydroxybutanoate + H+ + NADPH ⇌ (R)-2,3-Dihydroxy-3-methylpentanoate + NADP+ | cytoplasm | 1.1.1.86 | 1159043.3.324.peg | -
2-Methylacetyl-CoA thiolase | 2-methylacetoacetyl-CoA(4-) + CoA → Acetyl-CoA + Propanoyl-CoA | cytoplasm | 2.3.1.16 | HMPREF1415_RS03065 | -
3-oxoacid CoA-transferase (Succinyl-CoA: acetoacetate) | Acetoacetate + Succinyl-CoA ⇌ Acetoacetyl-CoA + Succinate | cytoplasm | 2.8.3.5 | HMPREF1415_RS03055 or HMPREF1415_RS03060 | -

Subsystem: Valine, leucine, and isoleucine metabolism